Glycolysis / Gluconeogenesis in Faecalicoccus pleomorphus (metagenomic species pangenome msp_0831)
Subsystem of Gut microbiome atlas model msp_0831, a genome-scale metabolic model of Faecalicoccus pleomorphus (metagenomic species pangenome msp_0831). It holds 22 reactions.
The model file names no subsystems; reactions are grouped by the subsystem or pathway that their identifiers have in BiGG, VMH, KEGG or MetaCyc, so a group may be only a fragment of its pathway.

1. 2-Phospho-D-glycerate hydro-lyase, EC 4.2.1.11
   2-Phospho-D-glycerate <-> H2O + Phosphoenolpyruvate  (cytosol)

2. ATP:pyruvate O2-phosphotransferase, EC 2.7.1.40
   ADP + Phosphoenolpyruvate -> ATP + Pyruvate  (cytosol)

3. pyruvate:thiamin diphosphate acetaldehydetransferase, EC 1.2.4.1, 2.2.1.6, 4.1.1.1
   Pyruvate + TPP + H+ -> CO2 + 2-Hydroxyethyl-ThPP  (cytosol)

4. (S)-Lactate:NAD+ oxidoreductase, EC 1.1.1.27
   NADH + Pyruvate + H+ -> NAD + L-Lactate  (cytosol)

5. pyruvate:ferredoxin 2-oxidoreductase (CoA-acetylating), EC 1.2.7.1
   CoA + Pyruvate + 2 Oxidizedferredoxin -> CO2 + Acetyl-CoA + 2 H+ + 2 Reducedferredoxin  (cytosol)

6. Ethanol:NADP+ oxidoreductase, EC 1.1.1.2, 1.1.1.71
   NADP + Ethanol <-> NADPH + H+ + Acetaldehyde  (cytosol)

7. Acetaldehyde:NAD+ oxidoreductase, EC 1.2.1.3, 1.2.1.5
   H2O + NAD + Acetaldehyde -> NADH + Acetate + 2 H+  (cytosol)

8. Ethanol:NAD+ oxidoreductase, EC 1.1.1.1, 1.1.1.71
   NAD + Ethanol <-> NADH + H+ + Acetaldehyde  (cytosol)

9. alpha-D-Glucose 1-phosphate 1,6-phosphomutase, EC 5.4.2.2, 5.4.2.5
   Glucose-1-phosphate <-> D-glucose-6-phosphate  (cytosol)

10. alpha-D-Glucose 6-phosphate ketol-isomerase, EC 5.1.3.15, 5.3.1.9
   D-glucose-6-phosphate <-> beta-D-Glucose 6-phosphate  (cytosol)

11. beta-D-Glucose 6-phosphate ketol-isomerase, EC 5.3.1.9
   beta-D-Glucose 6-phosphate <-> D-fructose-6-phosphate  (cytosol)

12. D-Glyceraldehyde-3-phosphate ketol-isomerase, EC 5.3.1.1
   Glyceraldehyde3-phosphate <-> Glycerone-phosphate  (cytosol)

13. D-Glyceraldehyde-3-phosphate:NAD+ oxidoreductase(phosphorylating), EC 1.2.1.12, 1.2.1.13, 1.2.1.59
   NAD + Phosphate + Glyceraldehyde3-phosphate <-> NADH + 1,3-Bisphospho-D-glycerate  (cytosol)

14. ATP:3-phospho-D-glycerate 1-phosphotransferase, EC 2.7.2.3
   ADP + 1,3-Bisphospho-D-glycerate -> ATP + H+ + 3-Phosphoglycerate  (cytosol)

15. 2-Phospho-D-glycerate 2,3-phosphomutase, EC 5.4.2.1, 5.4.2.4
   2-Phospho-D-glycerate <-> 3-Phosphoglycerate  (cytosol)

16. alpha-D-Glucose 1-epimerase, EC 5.1.3.3
   D-Glucose <-> beta-D-Glucose  (cytosol)

17. ATP:D-glucose 6-phosphotransferase, EC 2.7.1.1, 2.7.1.2
   ATP + beta-D-Glucose -> ADP + beta-D-Glucose 6-phosphate  (cytosol)

18. Protein-N(pai)-phosphohistidine:sugar N(pai)-phosphotransferase, EC 2.7.1.69
   D-Glucose + H+ + Protein N-pros-phosphohistidine -> D-glucose-6-phosphate + Protein histidine  (cytosol)

19. Protein-N(pai)-phosphohistidine:sugar N(pai)-phosphotransferase, EC 2.7.1.69
   H+ + Salicin + Protein N-pros-phosphohistidine -> Salicin-6P + Protein histidine  (cytosol)

20. Salicin 6-phosphate glucohydrolase, EC 3.2.1.86
   H2O + Salicin-6P -> beta-D-Glucose 6-phosphate + Saligenin  (cytosol)

21. Protein-N(pai)-phosphohistidine:sugar N(pai)-phosphotransferase, EC 2.7.1.69
   H+ + Ursin + Protein N-pros-phosphohistidine -> Arbutin-6P + Protein histidine  (cytosol)

22. Arbutin 6-phosphate glucohydrolase, EC 3.2.1.86
   H2O + Arbutin-6P -> Quinol + beta-D-Glucose 6-phosphate  (cytosol)